A KEGG organism pathway
Organism: Agrobacterium vitis VAR03-1 (Prokaryotes > Bacteria > Alphaproteobacteria > Agrobacterium)
The steps and any description are KEGG's general ones. This genome's genes are matched to them by orthology.
Only part of this genome's gene assignments is listed here.

Reactions:
- Urea => CO2. Urea + H2O <=> CO2 + 2 Ammonia (R00131, EC 3.5.1.5). Catalysed by urease subunit alpha: ureC (RvVAR031_27750); urease subunit beta: ureB (RvVAR031_27780); urease subunit gamma: ureA (RvVAR031_27800).
- Urea => Urea-1-carboxylate. ATP + Urea + HCO3- <=> ADP + Orthophosphate + Urea-1-carboxylate (R00774, EC 6.3.4.6). Catalysed by urea/guanidine carboxylase: RvVAR031_21310.
- Urea-1-carboxylate => CO2. Urea-1-carboxylate + H2O <=> 2 CO2 + 2 Ammonia (R00005, EC 3.5.1.54). Catalysed by allophanate hydrolase: RvVAR031_42840.
- Urea => HCO3-. Urea + 2 H2O <=> HCO3- + 2 Ammonia (R13420, EC 3.5.1.5). Catalysed by urease subunit alpha: ureC; urease subunit beta: ureB; urease subunit gamma: ureA.
- Cyanuric acid => 1-Carboxybiuret. Cyanuric acid + H2O <=> 1-Carboxybiuret (R12332, EC 3.5.2.15). Catalysed by cyanuric acid amidohydrolase: RvVAR031_42880.
- Biuret => Urea-1-carboxylate. Biuret + H2O <=> Urea-1-carboxylate + Ammonia (R05563, EC 3.5.1.84). Catalysed by biuret amidohydrolase: RvVAR031_42890.
- ATP + Guanidine + HCO3- <=> ADP + Orthophosphate + Carboxyguanidine (R13626, EC 6.3.4.26). Catalysed by urea/guanidine carboxylase: RvVAR031_21310.
- Carboxyguanidine + H2O <=> Urea-1-carboxylate + Ammonia (R13628, EC 3.5.1.140). Catalysed by carboxyguanidine deiminase: RvVAR031_21290; carboxyguanidine deiminase: RvVAR031_21300.

This pathway is Atrazine degradation - Agrobacterium vitis VAR03-1.
KEGG pathway avf00791
Class: Metabolism > Xenobiotics biodegradation and metabolism
